One subsystem of Gut microbiome atlas model msp_1139, a genome-scale metabolic model of [Clostridium] sp. CAG:389 (metagenomic species pangenome msp_1139): 3 reactions.
The model file names no subsystems; reactions are grouped by the subsystem or pathway that their identifiers have in BiGG, VMH, KEGG or MetaCyc, so a group may be only a fragment of its pathway.

reaction | equation | compartment | EC | gene rule | PMID
L-Alanine racemase | L-Alanine ⇌ D-Alanine | cytosol | 5.1.1.1 | - | -
D-AlanineD-Alanine ligase (ADP-forming) | ATP + 2 D-Alanine → ADP + Phosphate + H+ + Ala-Ala | cytosol | 6.3.2.4 | - | -
D-Alanine:poly(ribitol phosphate) ligase (AMP-forming) | ATP + D-Alanine + (Ribitol phosphate)n ⇌ PPi + AMP + O-D-Alanyl-poly(ribitol phosphate) | cytosol | 6.1.1.13 | - | -

Subsystem: D-Alanine metabolism